One subsystem of Path2Models BMID000000141534, a genome-scale metabolic model of Desulfobulbus propionicus (strain ATCC 33891 / DSM 2032 / 1pr3): 14 reactions and 19 genes.
The model assigns no subsystems; reactions are grouped by the KEGG pathway of their KEGG reaction, so a group may be only a fragment of its pathway. Arrows are two-way because the pipeline did not curate directions.

reaction | equation | compartment | EC | gene rule | PMID
UDP-N-acetylmuramoyl-L-alanyl-D-glutamyl-meso-2,6-diaminoheptanedioate:D-alanyl-D-alanine ligase(ADP-forming) | H(+) + UDP-N-acetylmuramoyl-L-alanyl-D-glutamyl-6-carboxy-L-lysyl-D-alanyl-D-alanine + ADP + phosphate <-> UDP-N-acetylmuramoyl-L-alanyl-D-gamma-glutamyl-meso-2,6-diaminoheptanedioate(4-) + ATP + D-alanyl-D-alanine | intracellular | 6.3.2.10, 6.3.2.15 | Despr_0690 or MetaCyc_GH80_701_MONOMER | -
D-alanine:D-alanine ligase (ADP-forming) | H(+) + D-alanyl-D-alanine + ADP + phosphate <-> 2 D-alanine zwitterion + ATP | intracellular | 6.3.2.4 | Despr_2926 or MetaCyc_GH80_2976_MONOMER | -
UDP-N-acetylmuramoyl-L-alanyl-D-glutamyl-L-lysine:alanyl-D-alanine ligase (ADP-forming) | H(+) + ADP + UDP-N-acetyl-alpha-D-muramoyl-L-alanyl-gamma-D-glutamyl-L-lysyl-D-alanyl-D-alanine + phosphate <-> ATP + D-alanyl-D-alanine + UDP-N-acetylmuramoyl-L-alanyl-D-gamma-glutamyl-L-lysine(3-) | intracellular | 6.3.2.10 | Despr_0690 | -
UDP-N-acetylmuramoyl-L-alanyl-D-glutamate:(L)-meso-2,6-diaminoheptanedioate gamma-ligase (ADP-forming) | H(+) + UDP-N-acetylmuramoyl-L-alanyl-D-gamma-glutamyl-meso-2,6-diaminoheptanedioate(4-) + ADP + phosphate <-> ATP + meso-2,6-diaminopimelic acid dizwitterion + UDP-N-acetylmuramoyl-L-alanyl-D-glutamate(4-) | intracellular | 6.3.2.13 | Despr_0690 or MetaCyc_GH80_701_MONOMER | -
UDP-N-acetylmuramoyl-L-alanine:D-glutamate ligase(ADP-forming) | H(+) + ADP + phosphate + UDP-N-acetylmuramoyl-L-alanyl-D-glutamate(4-) <-> UDP-N-acetylmuramoyl-L-alaninate(3-) + ATP + D-glutamate | intracellular | 6.3.2.9 | Despr_0692 or MetaCyc_GH80_703_MONOMER | -
UDP-N-acetylmuramate:L-alanine ligase (ADP-forming) | H(+) + UDP-N-acetylmuramoyl-L-alaninate(3-) + ADP + phosphate <-> ATP + L-alanine zwitterion + UDP-N-acetyl-alpha-D-muramate | intracellular | 6.3.2.8 | Despr_0695 or MetaCyc_GH80_706_MONOMER or MetaCyc_GH80_1962_MONOMER | -
UDP-N-acetylmuramate:NADP+ oxidoreductase | H(+) + NADH(2-) + UDP-N-acetyl-3-O-(1-carboxylatovinyl)-alpha-D-glucosamine <-> UDP-N-acetyl-alpha-D-muramate + NAD(+) | intracellular | 1.1.1.158 | Despr_0696 | -
UDP-N-acetylmuramate:NADP+ oxidoreductase | H(+) + UDP-N-acetyl-3-O-(1-carboxylatovinyl)-alpha-D-glucosamine + NADPH <-> NADP(+) + UDP-N-acetyl-alpha-D-muramate | intracellular | 1.1.1.158 | Despr_0696 or MetaCyc_GH80_707_MONOMER | -
undecaprenyl-diphosphate phosphohydrolase | H2O + Undecaprenyl diphosphate <-> H(+) + ditrans,octacis-undecaprenyl phosphate + phosphate | intracellular | 3.6.1.27 | Despr_0452 or MetaCyc_GH80_457_MONOMER | -
UDPMurAc(oyl-L-Ala-D-gamma-Glu-L-Lys-D-Ala-D-Ala):undecaprenyl-phosphate phospho-N-acetylmuramoyl-pentapeptide-transferase | undecaprenyldiphosphonato-N-acetylmuramoyl-L-alanyl-D-gamma-glutamyl-L-lysyl-D-alanyl-D-alanine + UMP(2-) <-> UDP-N-acetyl-alpha-D-muramoyl-L-alanyl-gamma-D-glutamyl-L-lysyl-D-alanyl-D-alanine + ditrans,octacis-undecaprenyl phosphate | intracellular | 2.7.8.13 | Despr_0691 | -
UDP-N-acetylmuramoyl-L-alanyl-gamma-D-glutamyl-meso-2,6-diaminopimeloyl-D-alanyl-D-alanine:undecaprenyl-phosphate phospho-N-acetylmuramoyl-pentapeptide-transferase | UDP-N-acetylmuramoyl-L-alanyl-D-glutamyl-6-carboxy-L-lysyl-D-alanyl-D-alanine + ditrans,octacis-undecaprenyl phosphate <-> N-acetylmuramoyl-L-alanyl-D-glutamyl-meso-2,6-diaminopimelyl-D-alanyl-D-alanine-diphosphoundecaprenol + UMP(2-) | intracellular | 2.7.8.13 | Despr_0691 or MetaCyc_GH80_702_MONOMER | -
UDP-N-acetyl-D-glucosamine:undecaprenyl-diphospho-N-acetylmuramoyl-L-alanyl-gamma-D-glutamyl-meso-2,6-diaminopimeloyl-D-alanyl-D-alanine 4-beta-N-acetylglucosaminlytransferase | H(+) + N-acetylmuramoyl-L-alanyl-D-glutamyl-meso-2,6-diaminopimelyl-D-alanyl-D-alanine-diphosphoundecaprenyl-N-acetylglucosamine + UDP <-> N-acetylmuramoyl-L-alanyl-D-glutamyl-meso-2,6-diaminopimelyl-D-alanyl-D-alanine-diphosphoundecaprenol + UDP-N-acetyl-alpha-D-glucosamine(2-) | intracellular | 2.4.1.227 | Despr_0694 or MetaCyc_GH80_705_MONOMER | -
Phosphoenolpyruvate:UDP-N-acetyl-D-glucosamine 1-carboxyvinyl-transferase | UDP-N-acetyl-alpha-D-glucosamine(2-) + phosphoenolpyruvate <-> UDP-N-acetyl-3-O-(1-carboxylatovinyl)-alpha-D-glucosamine + phosphate | intracellular | 2.5.1.7 | Despr_2473 or MetaCyc_GH80_2511_MONOMER | -
UDP-N-acetyl-D-glucosamine:N-acetyl-alpha-D-muramyl(oyl-L-Ala-gamma-D-Glu-L-Lys-D-Ala-D-Ala)-diphosphoundecaprenol 4-beta-N-acetylglucosaminlytransferase | H(+) + undecaprenyldiphosphonato-N-acetyl-(N-acetylglucosaminyl)muramoyl-L-alanyl-gamma-D-glutamyl-L-lysyl-D-alanyl-D-alanine + UDP <-> undecaprenyldiphosphonato-N-acetylmuramoyl-L-alanyl-D-gamma-glutamyl-L-lysyl-D-alanyl-D-alanine + UDP-N-acetyl-alpha-D-glucosamine(2-) | intracellular | 2.4.1.227 | Despr_0694 or MetaCyc_GH80_705_MONOMER | -

Genes: Despr_0690, MetaCyc_GH80_701_MONOMER, Despr_0695, MetaCyc_GH80_706_MONOMER, MetaCyc_GH80_1962_MONOMER, Despr_0692, MetaCyc_GH80_703_MONOMER, Despr_2926, MetaCyc_GH80_2976_MONOMER, Despr_2473, MetaCyc_GH80_2511_MONOMER, Despr_0696, MetaCyc_GH80_707_MONOMER, Despr_0452, MetaCyc_GH80_457_MONOMER, Despr_0694, MetaCyc_GH80_705_MONOMER, Despr_0691, MetaCyc_GH80_702_MONOMER

Subsystem: Peptidoglycan biosynthesis